pber (Chenmengpin/computational-biology): Selenoamino acid metabolism
Organism: an organism or community that the file does not name
3 reactions and 1 gene.

1. Selenocysteine lyase (SELCYSLY2)
   Selenocysteine + Pyridoxine5-phosphate → L-Alanine + H+ + Pyridoxal5-phosphate + Selenide  (cytosol)

2. Selenophosphate synthase (SELNPS), EC 2.7.9.3
   ATP + H2O + Selenide → AMP + Phosphate + Selenophosphate  (cytosol)
   Genes: PBANKA_081160

3. Selenocysteine lyase 4.4.1.16 (SELCYSLY3)
   Selenocysteine + Nicotinamideadeninedinucleotidephosphate-reduced → L-Alanine + Nicotinamideadeninedinucleotidephosphate + Selenide  (cytosol)